EMBL GEMs Anaerococcus prevotii DSM 20548: Transport, Outer Membrane
Organism: Anaerococcus prevotii DSM 20548
5 reactions.
The model file names no subsystems; reactions are grouped by the subsystem or pathway that their identifiers have in BiGG, VMH, KEGG or MetaCyc, so a group may be only a fragment of its pathway.

1. 1,4-alpha-D-glucan transport via diffusion (extracellular to periplasm) irreversible (14GLUCANtexi), EC 2.4.1.161
   1,4-alpha-D-glucan [extracellular space] => 1,4-alpha-D-glucan [periplasm]

2. 3OXOADPt LPAREN ex RPAREN (3OXOADPt_ex)
   3-Oxoadipate [extracellular space] <=> 3-Oxoadipate [periplasm]

3. Arsenate transporter (extracellular to periplasm) (ASO4tex)
   Arsenate [extracellular space] <=> Arsenate [periplasm]

4. Fatty acid (dodecanoate) transport via facilitated irreversible diffusion (extracellular to periplasm) (DDCAtexi)
   Dodecanoate (n-C12:0) [extracellular space] => Dodecanoate (n-C12:0) [periplasm]

5. Guanine transport via diffusion (extracellular to periplasm) (GUAtex)
   Guanine [extracellular space] <=> Guanine [periplasm]